Lysine biosynthesis - Chlamydia trachomatis L2b/8200/07
KEGG pathway ctlq00300
Organism: Chlamydia trachomatis L2b/8200/07 (Prokaryotes > Bacteria > Chlamydiota > Chlamydia)
Genes are placed on KEGG's reference pathway by orthology. The organism may not use every step.
Class: Metabolism > Amino acid metabolism

Lysine biosynthesis, DAP aminotransferase pathway, aspartate => lysine (module M00527, partly present):
1. L-Aspartate => 4-Phospho-L-aspartate. ATP + L-Aspartate <=> ADP + 4-Phospho-L-aspartate (R00480, EC 2.7.2.4). Catalysed by aspartate kinase: L2B8200_00375.
2. 4-Phospho-L-aspartate => L-Aspartate 4-semialdehyde. L-Aspartate 4-semialdehyde + Orthophosphate + NADP+ <=> 4-Phospho-L-aspartate + NADPH + H+ (R02291, EC 1.2.1.11). Catalysed by aspartate-semialdehyde dehydrogenase: L2B8200_00376.
3. L-Aspartate 4-semialdehyde => (2S,4S)-4-Hydroxy-2,3,4,5-tetrahydrodipicolinate. L-Aspartate 4-semialdehyde + Pyruvate <=> (2S,4S)-4-Hydroxy-2,3,4,5-tetrahydrodipicolinate + H2O (R10147, EC 4.3.3.7). Catalysed by 4-hydroxy-tetrahydrodipicolinate synthase: L2B8200_00374.
4. (2S,4S)-4-Hydroxy-2,3,4,5-tetrahydrodipicolinate => 2,3,4,5-Tetrahydrodipicolinate. 2,3,4,5-Tetrahydrodipicolinate + NAD+ + H2O <=> (2S,4S)-4-Hydroxy-2,3,4,5-tetrahydrodipicolinate + NADH + H+ (R04198, EC 1.17.1.8). Catalysed by 4-hydroxy-tetrahydrodipicolinate reductase: L2B8200_00377. Alternatively: 2,3,4,5-Tetrahydrodipicolinate + NADP+ + H2O <=> (2S,4S)-4-Hydroxy-2,3,4,5-tetrahydrodipicolinate + NADPH + H+ (R04199, EC 1.17.1.8). Catalysed by 4-hydroxy-tetrahydrodipicolinate reductase: L2B8200_00377.
5. 2,3,4,5-Tetrahydrodipicolinate <=> LL-2,6-Diaminoheptanedioate. LL-2,6-Diaminoheptanedioate + 2-Oxoglutarate <=> 2,3,4,5-Tetrahydrodipicolinate + L-Glutamate + H2O (R07613, EC 2.6.1.83). Catalysed by LL-diaminopimelate aminotransferase: L2B8200_00404.
6. LL-2,6-Diaminoheptanedioate <=> meso-2,6-Diaminoheptanedioate (R02735, EC 5.1.1.7). Catalysed by diaminopimelate epimerase: L2B8200_00448.
7. meso-2,6-Diaminoheptanedioate => L-Lysine. Reaction R00451. No gene is listed for this step.

Further reactions:
- meso-2,6-Diaminoheptanedioate => UDP-N-acetylmuramoyl-L-alanyl-gamma-D-glutamyl-meso-2,6-diaminopimelate. ATP + UDP-N-acetylmuramoyl-L-alanyl-D-glutamate + meso-2,6-Diaminoheptanedioate <=> ADP + Orthophosphate + UDP-N-acetylmuramoyl-L-alanyl-gamma-D-glutamyl-meso-2,6-diaminopimelate (R02788, EC 6.3.2.13). Catalysed by UDP-N-acetylmuramoyl-L-alanyl-D-glutamate--2,6-diaminopimelate ligase: L2B8200_00274.
- UDP-N-acetylmuramoyl-L-alanyl-gamma-D-glutamyl-meso-2,6-diaminopimelate => UDP-N-acetylmuramoyl-L-alanyl-D-glutamyl-6-carboxy-L-lysyl-D-alanyl-D-alanine. ATP + UDP-N-acetylmuramoyl-L-alanyl-gamma-D-glutamyl-meso-2,6-diaminopimelate + D-Alanyl-D-alanine <=> ADP + Orthophosphate + UDP-N-acetylmuramoyl-L-alanyl-D-glutamyl-6-carboxy-L-lysyl-D-alanyl-D-alanine (R04617, EC 6.3.2.10). Catalysed by UDP-N-acetylmuramoyl-tripeptide--D-alanyl-D-alanine ligase: L2B8200_00804.
